6-hydroxymethyl-dihydropterin diphosphate biosynthesis III (Chlamydia) in Ectocarpus
Subsystem of fwgem Ectocarpus sp6 SP, a genome-scale metabolic model of Ectocarpus. It holds 3 reactions and 6 genes.

1. GTP 7,8-8,9-dihydrolase (pyrophosphate-forming) (GTP-CYCLOHYDRO-II-RXN)
   4 H2O + GTP => 3 H+ + 2 phosphate + 2,5-diamino-6-(5-phospho-D-ribosylamino)pyrimidin-4(3H)-one + formate  (cytosol)
   Genes: (Ecto_sp6_S_contig23_7135_1) or (Ecto_sp6_S_contig3_9121_1) or (Ecto_sp6_S_contig35_10420_1) or (Ecto_sp6_S_contig51_13575_1) or (Ecto_sp6_S_contig6_14763_1)

2. 2-Amino-4-hydroxy-6-(D-erythro-1,2,3-trihydroxypropyl)-7,8- (H2NEOPTERINALDOL-RXN)
   D-erythro-7,8-dihydroneopterin => glycolaldehyde + 6-(hydroxymethyl)-7,8-dihydropterin  (cytosol)
   Genes: Ecto_sp6_S_contig116_1758_1

3. ATP:2-amino-4-hydroxy-6-hydroxymethyl-7,8-dihydropteridine (H2PTERIDINEPYROPHOSPHOKIN-RXN)
   6-(hydroxymethyl)-7,8-dihydropterin + ATP => H+ + (7,8-dihydropterin-6-yl)methyl diphosphate + AMP  (cytosol)
   Genes: Ecto_sp6_S_contig116_1758_1